filtered-Reactions.tbl (DriesClose/Validation-PaRMMoSaHN): genome-scale metabolic model of an organism or community that the file does not name (continued)
- L-phenylalanine degradation VI (Stickland reaction): 3, 3
- sucrose degradation VII (sucrose 3-dehydrogenase): 3, 2
- sucrose degradation I (sucrose phosphotransferase): 3, 2
- CMP-legionaminate biosynthesis I: 3, 2
- PWY3O-1743: 3, 2
- glucosylglycerol biosynthesis: 3, 2
- L-cysteine biosynthesis IX (Trichomonas vaginalis): 3, 3
- reductive acetyl coenzyme A pathway I (homoacetogenic bacteria): 3, 2
- formate assimilation into 5,10-methylenetetrahydrofolate: 3, 2
- LWP-GS: 3, 2
- uracil degradation I (reductive): 3, 1
- thymine degradation: 3, 1
- aliphatic glucosinolate biosynthesis, side chain elongation cycle: 3, 1
- D-glucosaminate degradation: 3, 1
- N-acetyl-D-galactosamine degradation: 3, 2
- D-galactosamine and N-acetyl-D-galactosamine degradation: 3, 2
- L-valine degradation III (oxidative Stickland reaction): 3, 1
- PWY-8184: 3, 1
- L-leucine degradation V (oxidative Stickland reaction): 3, 1
- L-leucine degradation IV (Stickland reaction): 3, 1
- L-alanine biosynthesis I: 3, 1
- methylerythritol phosphate pathway I: 3, 3
- methylerythritol phosphate pathway II: 3, 3
- L-lysine degradation I: 3, 1
- L-lysine degradation X: 3, 1
- L-threonine biosynthesis: 3, 2
- trehalose biosynthesis IV: 3, 4
- stellatic acid biosynthesis: 3, 1
- L-tyrosine biosynthesis II: 3, 3
- L-tyrosine biosynthesis III: 3, 3
- D-galactarate degradation I: 3, 2
- D-glucarate degradation I: 3, 2
- L-lyxose degradation: 3, 3
- suberin monomers biosynthesis: 3, 1
- chlorogenic acid biosynthesis I: 3, 1
- curcuminoid biosynthesis: 3, 1
- coumarins biosynthesis (engineered): 3, 1
- avenanthramide biosynthesis: 3, 1
- glucose degradation (oxidative): 3, 2
- choline biosynthesis I: 3, 1
- phosphatidylcholine biosynthesis III: 3, 1
- phosphatidylcholine biosynthesis IV: 3, 1
- pyrimidine deoxyribonucleotide phosphorylation: 3, 3
- dTDP-4-O-demethyl-beta-L-noviose biosynthesis: 3, 2
- dTDP-L-daunosamine biosynthesis: 3, 2
- dTDP-sibirosamine biosynthesis: 3, 2
- allantoin degradation to ureidoglycolate I (urea producing): 3, 1
- allantoin degradation to ureidoglycolate II (ammonia producing): 3, 1
- amygdalin and prunasin degradation: 3, 1
- C20 prostanoid biosynthesis: 3, 4
- cyanide detoxification I: 3, 1
- cyanide degradation: 3, 1
- phosphopantothenate biosynthesis II: 3, 1
- heme b biosynthesis IV (Gram-positive bacteria): 3, 1
- tetrahydromethanopterin biosynthesis: 3, 2
- thiazole component of thiamine diphosphate biosynthesis II: 3, 5
- thiazole component of thiamine diphosphate biosynthesis I: 3, 5
- THIAZOLE-SYN-GS1: 3, 5
- L-ascorbate biosynthesis VI (engineered pathway): 3, 3
- menaquinol-7 biosynthesis: 3, 1
- menaquinol-10 biosynthesis: 3, 1
- menaquinol-11 biosynthesis: 3, 1
- menaquinol-12 biosynthesis: 3, 1
- menaquinol-13 biosynthesis: 3, 1
- menaquinol-8 biosynthesis: 3, 1
- menaquinol-9 biosynthesis: 3, 1
- menaquinol-6 biosynthesis: 3, 1
- menaquinol-4 biosynthesis I: 3, 1
- thioredoxin pathway: 3, 1
- biotin-carboxyl carrier protein assembly: 3, 4
- NADH to cytochrome bd oxidase electron transfer II: 3, 5
- glutathione-glutaredoxin redox reactions: 3, 0
- lipoate biosynthesis and incorporation II: 3, 1
- lipoate salvage I: 3, 1
- lipoate salvage II: 3, 1
- pyruvate to cytochrome bd oxidase electron transfer: 3, 4
- lychnose and isolychnose biosynthesis: 2, 2
- stellariose and mediose biosynthesis: 2, 2
- oleandomycin activation/inactivation: 2, 16
- PWY2B4Q-9: 2, 16
- PWY-8421: 2, 16
- PWY-8422: 2, 16
- PWY-8423: 2, 16
- arsenate detoxification I: 2, 20
- PI-ABC-TRANS: 2, 20
- NA-F0F1ATPSYN: 2, 16
- C4 photosynthetic carbon assimilation cycle, NADP-ME type: 2, 1
- NAD biosynthesis from 2-amino-3-carboxymuconate semialdehyde: 2, 1
- NAD biosynthesis III (from nicotinamide): 2, 1
- NAD salvage pathway IV (from nicotinamide riboside): 2, 1
- flavin biosynthesis IV (mammalian): 2, 1
- L-methionine degradation I (to L-homocysteine): 2, 1
- 2'-deoxymugineic acid phytosiderophore biosynthesis: 2, 1
- S-adenosyl-L-methionine biosynthesis: 2, 1
- SO4ASSIM-PWY2: 2, 1
- reductive monocarboxylic acid cycle: 2, 1
- L-carnitine degradation III: 2, 2
- L-malate degradation II: 2, 2
- gentisate degradation II: 2, 3
- methylgallate degradation: 2, 1
- protocatechuate degradation I (meta-cleavage pathway): 2, 1
- hypoglycin biosynthesis: 2, 3
- gallate degradation III (anaerobic): 2, 3
- sulfoacetaldehyde degradation I: 2, 3
- sulfolactate degradation II: 2, 3
- methanogenesis from acetate: 2, 3
- acetate and ATP formation from acetyl-CoA I: 2, 3
- pyruvate fermentation to acetate II: 2, 3
- L-glutamate degradation V (via hydroxyglutarate): 2, 2
- glutaryl-CoA degradation: 2, 2
- pyruvate fermentation to hexanol (engineered): 2, 2
- ketolysis: 2, 2
- 2-methylpropene degradation: 2, 2
- pyruvate fermentation to acetone: 2, 2
- isopropanol biosynthesis (engineered): 2, 2
- acetoacetate degradation (to acetyl CoA): 2, 2
- pyruvate fermentation to butanoate: 2, 2
- methyl tert-butyl ether degradation: 2, 2
- L-glutamine degradation I: 2, 2
- L-glutamate biosynthesis I: 2, 2
- L-alanine degradation II (to D-lactate): 2, 1
- L-arabinose degradation III: 2, 2
- D-xylose degradation III: 2, 2
- D-xylose degradation V: 2, 2
- purine nucleobases degradation I (anaerobic): 2, 3
- incomplete reductive TCA cycle: 2, 1
- L-lysine degradation V: 2, 3
- L-methionine biosynthesis IV: 2, 2
- 3-dehydroquinate biosynthesis II (archaea): 2, 2
- spermidine biosynthesis II: 2, 2
- grixazone biosynthesis: 2, 2
- cremeomycin biosynthesis: 2, 2
- PWY-6559-2: 2, 2
- L-asparagine biosynthesis I: 2, 1
- CMP phosphorylation: 2, 2
- 5,6-dimethylbenzimidazole biosynthesis I (aerobic): 2, 2
- L-ornithine degradation II (Stickland reaction): 2, 4
- PWY-8187: 2, 4
- L-serine biosynthesis II: 2, 1
- N-3-oxalyl-L-2,3-diaminopropanoate biosynthesis: 2, 3
- thiamine salvage III: 2, 0
- (S)-reticuline biosynthesis I: 2, 3
- L-tryptophan degradation VIII (to tryptophol): 2, 3
- L-tyrosine degradation II: 2, 3
- 4-hydroxybenzoate biosynthesis I (eukaryotes): 2, 3
- 4-hydroxyphenylpyruvate biosynthesis: 2, 3
- L-tyrosine degradation IV (to 4-methylphenol): 2, 3
- atromentin biosynthesis: 2, 3
- L-tyrosine degradation V (Stickland reaction): 2, 3
- indole-3-acetate biosynthesis VI (bacteria): 2, 3
- L-tryptophan degradation IV (via indole-3-lactate): 2, 3
- L-tyrosine degradation I: 2, 3
- PWY-8017-2: 2, 3
- L-histidine degradation V: 2, 4
- pyruvate fermentation to lactate: 2, 4
- mannitol degradation I: 2, 1
- fructose 2,6-bisphosphate biosynthesis: 2, 1
- chitin degradation I (archaea): 2, 1
- D-mannose degradation I: 2, 1
- mannitol biosynthesis: 2, 1
- beta-(1,4)-mannan degradation: 2, 1
- beta-1,4-D-mannosyl-N-acetyl-D-glucosamine degradation: 2, 1
- urea degradation I: 2, 1
- pyruvate fermentation to propanoate I: 2, 1
- 2-methylcitrate cycle I: 2, 2
- 2-methylcitrate cycle II: 2, 2
- glycine biosynthesis I: 2, 1
- glycine betaine degradation II (mammalian): 2, 1
- 4-hydroxy-2(1H)-quinolone biosynthesis: 2, 3
- acridone alkaloid biosynthesis: 2, 3
- glycerol degradation V: 2, 5
- phospholipid remodeling (phosphatidylethanolamine, yeast): 2, 2
- phosphatidylcholine resynthesis via glycerophosphocholine: 2, 2
- PRPP biosynthesis: 2, 2
- ribose phosphorylation: 2, 1
- D-galactonate degradation: 2, 1
- lactose and galactose degradation I: 2, 9
- pyrimidine ribonucleosides salvage III: 2, 1
- canavanine biosynthesis: 2, 2
- L-arginine degradation IV (arginine decarboxylase/agmatine deiminase pathway): 2, 1
- putrescine biosynthesis II: 2, 1
- putrescine degradation I: 2, 1
- formaldehyde oxidation VII (THF pathway): 2, 1
- Rapoport-Luebering glycolytic shunt: 2, 1
- alginate degradation: 2, 1
- 2-deoxy-D-glucose 6-phosphate degradation: 2, 1
- xylitol degradation: 2, 3
- tetrahydrofolate salvage from 5,10-methenyltetrahydrofolate: 2, 2
- trans, trans-farnesyl diphosphate biosynthesis: 2, 1
- 4-aminobenzoate biosynthesis: 2, 4
- 3-dehydroquinate biosynthesis I: 2, 3
- capsaicin biosynthesis: 2, 1
- scopoletin biosynthesis: 2, 1
- phenylpropanoids methylation (ice plant): 2, 1
- methyl phomopsenoate biosynthesis: 2, 1
- fructose degradation: 2, 2
- N-acetylneuraminate and N-acetylmannosamine degradation I: 2, 1
- dTDP-D-forosamine biosynthesis: 2, 2
- dTDP-D-desosamine biosynthesis: 2, 2
- dTDP-3-acetamido-alpha-D-fucose biosynthesis: 2, 2
- dTDP-D-olivose, dTDP-D-oliose and dTDP-D-mycarose biosynthesis: 2, 2
- dTDP-L-olivose biosynthesis: 2, 2
- dTDP-L-mycarose biosynthesis: 2, 2
- dTDP-L-megosamine biosynthesis: 2, 2
- dTDP-D-beta-fucofuranose biosynthesis: 2, 2
- dTDP-N-acetylthomosamine biosynthesis: 2, 2
- dTDP-N-acetylviosamine biosynthesis: 2, 2
- dTDP-3-acetamido-3,6-dideoxy-alpha-D-glucose biosynthesis: 2, 2
- dTDP-6-deoxy-alpha-D-allose biosynthesis: 2, 2
- dTDP-alpha-D-mycaminose biosynthesis: 2, 2
- dTDP-beta-L-4-epi-vancosamine biosynthesis: 2, 2
- dTDP-beta-L-digitoxose biosynthesis: 2, 2
- dTDP-D-ravidosamine and dTDP-4-acetyl-D-ravidosamine biosynthesis: 2, 2
- glycerol degradation III: 2, 1
- heme degradation I: 2, 1
- coenzyme A biosynthesis III (archaea): 2, 2
- L-arginine degradation IX (arginine:pyruvate transaminase pathway): 2, 5
- heme b biosynthesis V (aerobic): 2, 0
- heme b biosynthesis II (oxygen-independent): 2, 0
- 3,8-divinyl-chlorophyllide a biosynthesis II (anaerobic): 2, 0
- 3,8-divinyl-chlorophyllide a biosynthesis III (aerobic, light independent): 2, 0
- 3,8-divinyl-chlorophyllide a biosynthesis I (aerobic, light-dependent): 2, 0
- heme b biosynthesis I (aerobic): 2, 0
- thiamine diphosphate biosynthesis II (Bacillus): 2, 1
- thiamine diphosphate biosynthesis I (E. coli): 2, 1
- phytate degradation I: 2, 3
- hydroxymethylpyrimidine salvage: 2, 1
- 6-hydroxymethyl-dihydropterin diphosphate biosynthesis II (Methanocaldococcus): 2, 1
- 6-hydroxymethyl-dihydropterin diphosphate biosynthesis V (Pyrococcus): 2, 1
- morphine biosynthesis: 2, 4
- L-rhamnose degradation II: 2, 1
- L-rhamnose degradation III: 2, 1
- phytosterol biosynthesis (plants): 2, 1
- 24-epi-campesterol, fucosterol, and clionasterol biosynthesis (diatoms): 2, 1
- ergosterol biosynthesis I: 2, 1
- 4-toluenesulfonate degradation I: 2, 1
- formaldehyde oxidation III (mycothiol-dependent): 2, 0
- formaldehyde oxidation V (bacillithiol-dependent): 2, 0
- mycothiol oxidation: 2, 1
- formaldehyde oxidation II (glutathione-dependent): 2, 1
- protein S-nitrosylation and denitrosylation: 2, 1
- vitamin E biosynthesis (tocopherols): 2, 1
- vitamin E biosynthesis (tocotrienols): 2, 1
- candicidin biosynthesis: 2, 2
- succinate to cytochrome bd oxidase electron transfer: 2, 2
- glycogen biosynthesis II (from UDP-D-Glucose): 2, 1
- L-alanine biosynthesis III: 2, 3
- molybdopterin biosynthesis: 2, 3
- [2Fe-2S] iron-sulfur cluster biosynthesis: 2, 3
- tRNA-uridine 2-thiolation and selenation (bacteria): 2, 3
- bis(guanylyl molybdopterin) cofactor sulfurylation: 2, 3
- cytidylyl molybdenum cofactor sulfurylation: 2, 3
- alkylnitronates degradation: 1, 1
- iron reduction and absorption: 1, 0
- L-glutamate biosynthesis IV: 1, 2
- L-glutamine degradation II: 1, 2
- cyanate degradation: 1, 0
- CO2 fixation into oxaloacetate (anaplerotic): 1, 0
- guadinomine B biosynthesis: 1, 1
- adenine and adenosine salvage VI: 1, 0
- acetyl-CoA biosynthesis II (NADP-dependent pyruvate dehydrogenase): 1, 1
- D-malate degradation: 1, 1
- L-glutamate biosynthesis III: 1, 2
- L-alanine degradation III: 1, 1
- L-alanine biosynthesis II: 1, 1
- PWY-8189: 1, 1
- D-arabinose degradation III: 1, 1
- trans-4-hydroxy-L-proline degradation II: 1, 1
- D-galacturonate degradation II: 1, 1
- D-galactarate degradation II: 1, 1
- D-glucarate degradation II: 1, 1
- D-glucuronate degradation II: 1, 1
- L-lyxonate degradation: 1, 1
- oxalate degradation IV: 1, 1
- superoxide radicals degradation: 1, 1
- UDP-alpha-D-glucose biosynthesis I: 1, 1
- glycine degradation (Stickland reaction): 1, 2
- glycine betaine biosynthesis IV (from glycine): 1, 1
- glycine biosynthesis III: 1, 2
- L-alanine degradation I: 1, 1
- ansatrienin biosynthesis: 1, 1
- PWY-8072: 1, 1
- UDP-N-acetyl-D-galactosamine biosynthesis I: 1, 2
- teichuronic acid biosynthesis (B. subtilis 168): 1, 2
- L-asparagine degradation I: 1, 1
- PWY-8402: 1, 1
- roseoflavin biosynthesis: 1, 1
- PWY4: 1, 1
- D-cycloserine biosynthesis: 1, 1
- vancomycin resistance I: 1, 0
- PWY-8274: 1, 0
- jadomycin biosynthesis: 1, 2
- L-cysteine degradation II: 1, 3
- phenylacetate degradation I (aerobic): 1, 2
- 4-methylcatechol degradation (ortho cleavage): 1, 2
- benzoyl-CoA degradation I (aerobic): 1, 2
- adipate biosynthesis: 1, 2
- adipate degradation: 1, 2
- 3-oxoadipate degradation: 1, 2
- phosphatidate biosynthesis (yeast): 1, 1
- L-cysteine degradation III: 1, 3
- L-cysteine biosynthesis VIII (Thermococcus kodakarensis): 1, 2
- PWY-8359: 1, 1
- pyrimidine nucleobases salvage I: 1, 2
- prenylated FMNH2 biosynthesis: 1, 1
- type IV lipoteichoic acid biosynthesis (S. pneumoniae): 1, 1
- cell-surface glycoconjugate-linked phosphocholine biosynthesis: 1, 1
- glycerol degradation II: 1, 1
- L-glucose degradation: 1, 0
- 2-deoxy-D-ribose degradation I: 1, 1
- galactitol degradation: 1, 1
- D-tagatose degradation: 1, 1
- aldoxime degradation: 1, 1
- CMP-2-keto-3-deoxy-D-glycero-D-galacto-nononate biosynthesis: 1, 1
- UDP-alpha-D-galacturonate biosynthesis I (from UDP-D-glucuronate): 1, 1
- L-ascorbate biosynthesis V (euglena, D-galacturonate pathway): 1, 1
- L-citrulline degradation: 1, 3
- S-methyl-5'-thioadenosine degradation IV: 1, 1
- S-methyl-5'-thioadenosine degradation I: 1, 1
- aminopropanol phosphate biosynthesis II: 1, 1
- L-threonine degradation III (to methylglyoxal): 1, 1
- L-threonine degradation II: 1, 1
- UDP-beta-L-arabinose biosynthesis I (from UDP-alpha-D-xylose): 1, 1
- methylamine degradation II: 1, 1
- myo-inositol degradation I: 1, 1
- D-arabitol degradation: 1, 2
- L-histidine degradation III: 1, 1
- geranyl diphosphate biosynthesis: 1, 1
- (3S)-linalool biosynthesis: 1, 1
- linalool biosynthesis I: 1, 1
- ipsdienol biosynthesis: 1, 1
- viridicatumtoxin biosynthesis: 1, 1
- (3R)-linalool biosynthesis: 1, 1
- taurine degradation III: 1, 1
- vitamin B6 degradation: 1, 1
- bacilysin biosynthesis: 1, 1
- chloramphenicol biosynthesis: 1, 4
- 2,3-dihydroxybenzoate biosynthesis: 1, 1
- salicylate biosynthesis I: 1, 1
- salicylate biosynthesis II: 1, 1
- 3-dimethylallyl-4-hydroxybenzoate biosynthesis: 1, 1
- D-gluconate degradation: 1, 2
- L-idonate degradation: 1, 2
- sorbitol biosynthesis II: 1, 2
- L-lysine degradation XI (mammalian): 1, 2
- L-lysine degradation II (L-pipecolate pathway): 1, 2
- ferrichrome A biosynthesis: 1, 1
- geranylgeranyl diphosphate biosynthesis: 1, 1
- fusicoccin A biosynthesis: 1, 1
- plaunotol biosynthesis: 1, 1
- paspaline biosynthesis: 1, 1
- brassicicene C biosynthesis: 1, 1
- ophiobolin F biosynthesis: 1, 1
- mevalonate degradation: 1, 1
- base-degraded thiamine salvage: 1, 1
- flavonoid biosynthesis: 1, 0
- xanthohumol biosynthesis: 1, 0
- chlorogenic acid biosynthesis II: 1, 0
- phaselate biosynthesis: 1, 0
- ferulate degradation: 1, 0
- caffeoylglucarate biosynthesis: 1, 0
- 6-gingerol analog biosynthesis (engineered): 1, 0
- umbelliferone biosynthesis: 1, 0
- 4-coumarate degradation (anaerobic): 1, 0
- naringenin biosynthesis (engineered): 1, 0
- hydroxycinnamate sugar acid ester biosynthesis: 1, 0
- Amaryllidacea alkaloids biosynthesis: 1, 0
- flavonoid di-C-glucosylation: 1, 0
- 4-coumarate degradation (aerobic): 1, 0
- trans-caffeate degradation (aerobic): 1, 0
- L-lysine degradation III: 1, 1
- L-lysine degradation IV: 1, 1
- DIBOA-glucoside biosynthesis: 1, 2
- (S,S)-butanediol degradation: 1, 1
- (S,S)-butanediol biosynthesis: 1, 1
- D-xylose degradation IV: 1, 1
- D-xylose degradation VI: 1, 1
- phosphopantothenate biosynthesis III (archaebacteria): 1, 1
- L-arabinose degradation IV: 1, 1
- L-arabinose degradation V: 1, 1
- menthol biosynthesis: 1, 1
- phenylmercury acetate degradation: 1, 3
- L-ascorbate biosynthesis III: 1, 1
- 2-keto-L-gulonate biosynthesis: 1, 1
- D-altritol and galactitol degradation: 1, 1
- (R,R)-butanediol degradation: 1, 1
- (R,R)-butanediol biosynthesis: 1, 1
- 5-hydroxymethylfurfural degradation: 1, 1
- furfural degradation: 1, 1
- gallate biosynthesis: 1, 1
- quinate degradation I: 1, 1
- beta-pyrazole-1-ylalanine biosynthesis: 1, 2
- L-arginine degradation VIII (arginine oxidase pathway): 1, 3
- L-arginine degradation XII: 1, 3
- biotin biosynthesis from 8-amino-7-oxononanoate I: 1, 1
- D-arabinose degradation I: 1, 1
- fucose degradation: 1, 1
- 4-nitrotoluene degradation I: 1, 1
- (-)-dehydrodiconiferyl alcohol degradation: 1, 1
- protocatechuate degradation II (ortho-cleavage pathway): 1, 1
- nylon-6 oligomer degradation: 1, 1
- 2,5-xylenol and 3,5-xylenol degradation: 1, 2
- mimosine biosynthesis: 1, 2
- L-arginine degradation II (AST pathway): 1, 1
- 4-amino-2-methyl-5-diphosphomethylpyrimidine biosynthesis: 1, 1
- leukotriene biosynthesis: 1, 2
- gliotoxin biosynthesis: 1, 2
- peptido-conjugates in tissue regeneration biosynthesis: 1, 2
- arachidonate metabolites biosynthesis: 1, 2
- adenosylcobinamide-GDP biosynthesis from cobyrinate a,c-diamide: 1, 1
- cyclohexanol degradation: 1, 1
- clavulanate biosynthesis: 1, 2
- 4-aminobenzoate biosynthesis II: 1, 1
- PYR-TO-BUT-NADPH: 1, 1
- two-component alkanesulfonate monooxygenase: 1, 1
- bacterial bioluminescence: 1, 1
- L-ascorbate degradation I (bacterial, anaerobic): 1, 1
- L-ascorbate degradation II (bacterial, aerobic): 1, 1
- pyoverdine I biosynthesis: 1, 1
- rhizobactin 1021 biosynthesis: 1, 1
- ectoine degradation: 1, 1
- baumannoferrin biosynthesis: 1, 1
- mycobactin biosynthesis: 1, 2
- fatty acid biosynthesis (plant mitochondria): 1, 2
- mupirocin biosynthesis: 1, 2
- bryostatin biosynthesis: 1, 2
- pederin biosynthesis: 1, 2
- PWY-8438: 1, 2
- L-glutamate biosynthesis V: 1, 1
- photosynthesis light reactions: 1, 1
- NADPH to cytochrome c oxidase via plastocyanin: 1, 1
- PYR-ACCOA-FROX: 1, 1
- acyl carrier protein activation: 1, 1
- acyl carrier protein metabolism: 1, 1
- petrobactin biosynthesis: 1, 1
- NADH to cytochrome bo oxidase electron transfer II: 1, 3
- nitrate reduction VIIIb (dissimilatory): 1, 3
- aerobic respiration II (cytochrome c) (yeast): 1, 3
- menaquinol-4 biosynthesis II: 1, 3
- starch degradation IV: 1, 2
- L-selenocysteine biosynthesis I (bacteria): 1, 1
- L-selenocysteine biosynthesis II (archaea and eukaryotes): 1, 1
- queuosine biosynthesis: 1, 1
- queuosine biosynthesis III (queuosine salvage): 1, 1
- L-cysteine biosynthesis II (tRNA-dependent): 1, 1
- galactolipid biosynthesis I: 1, 1
- galactolipid biosynthesis II: 1, 1
- gala-series glycosphingolipids biosynthesis: 1, 1
- alpha-diglucosyldiacylglycerol biosynthesis: 1, 1
- tetrapyrrole biosynthesis I (from glutamate): 1, 1
- polymyxin resistance: 1, 1
- L-ascorbate biosynthesis I (L-galactose pathway): 1, 1
- nicotinate degradation III: 1, 1
- Escherichia coli serotype O:86 O antigen biosynthesis: 1, 1
- Salmonella enterica serotype O:13 O antigen biosynthesis: 1, 1
- Escherichia coli serotype O:127 O antigen biosynthesis: 1, 1
- enterobacterial common antigen biosynthesis: 1, 1
- H. pylori 26695 O-antigen biosynthesis: 1, 1
- Escherichia coli serotype O:104 O antigen biosynthesis: 1, 1
- Escherichia coli serotype O:9a O antigen biosynthesis: 1, 1
- Escherichia coli serotype O:77/Salmonella enterica serotype O:6,14 O antigen biosynthesis: 1, 1
- Salmonella enterica serotype O:18 O antigen biosynthesis: 1, 1
- Salmonella enterica serotype O:6,7 O antigen biosynthesis: 1, 1
- Escherichia coli serotype O:15 O antigen biosynthesis: 1, 1
- Escherichia coli serotype O:7 O antigen biosynthesis: 1, 1
- Escherichia coli serotype O:8 O antigen biosynthesis: 1, 1
- Escherichia coli serotype O:55/Salmonella enterica serotype O:50 O antigen biosynthesis: 1, 1
- Escherichia coli serotype O:56 O antigen biosynthesis: 1, 1
- Escherichia coli serotype O:107 O antigen biosynthesis: 1, 1
- Escherichia coli serotype O:117 O antigen biosynthesis: 1, 1
- Escherichia coli serotype O:111/Salmonella enterica serotype O:35 O antigen biosynthesis: 1, 1
- Escherichia coli serotype O:128 O antigen biosynthesis: 1, 1
- Escherichia coli serotype O:157/Salmonella enterica serotype O:30 O antigen biosynthesis: 1, 1
- Escherichia coli serotype O:152 O antigen biosynthesis: 1, 1
- Shigella boydii serotype 6 O antigen biosynthesis: 1, 1
- Escherichia coli serotype O:169 O antigen biosynthesis: 1, 1
- Escherichia coli serotype O:183/Shigella boydii serotype O:10 O antigen biosynthesis: 1, 1
- Escherichia coli serotype O:21/Salmonella enterica serotype O:38 O antigen biosynthesis: 1, 1
- Salmonella enterica serotype O:39 O antigen biosynthesis: 1, 1
- Escherichia coli serotype O:71/Salmonella enterica serotype O:28ac O antigen biosynthesis: 1, 1
- Escherichia coli serotype O:51/Salmonella enterica serotype O:57 O antigen biosynthesis: 1, 1
- Escherichia coli serotype O:177 O antigen biosynthesis: 1, 1
- Escherichia coli serotype O:9 O antigen biosynthesis: 1, 1
- Escherichia coli serotype O:2 O antigen biosynthesis: 1, 1
- Escherichia coli serotype O:50 O antigen biosynthesis: 1, 1
- Escherichia coli serotype O:149/Shigella boydii serotype O1 O antigen biosynthesis: 1, 1
- Escherichia coli serotype O:52 O antigen biosynthesis: 1, 1
- Escherichia coli serotype O:49 O antigen biosynthesis: 1, 1
- 2-O-alpha-mannosyl-D-glycerate degradation: 1, 1
- pyruvate to cytochrome bo oxidase electron transfer: 1, 2
- acetoin degradation: 1, 2
- all-trans-decaprenyl diphosphate biosynthesis: 1, 1
- L-malate degradation I: 1, 1
- retinol biosynthesis: 1, 1
- the visual cycle I (vertebrates): 1, 1
- 4-toluenecarboxylate degradation: 1, 1
- L-homomethionine biosynthesis: 1, 1
- dimethylsulfoniopropanoate biosynthesis III (algae and phytoplankton): 1, 1
- trans-4-hydroxy-L-proline degradation I: 1, 1
- L-sorbose degradation: 1, 1
- D-sorbitol degradation II: 1, 1
- conversion of succinate to propanoate: 1, 1
- crotonyl-CoA/ethylmalonyl-CoA/hydroxybutyryl-CoA cycle (engineered): 1, 1
- succinate fermentation to butanoate: 1, 1
- INULIN-DEGRADATION: 1, 2
- sulfoquinovose degradation I: 1, 1
- sulfoquinovose degradation VI: 1, 1
- (1,4)-beta-D-xylan degradation: 1, 1

Biomass reaction Bacterial Gram-positive biomass reaction: 36.5027 H2O + 0.0051655 TPP + 0.0051655 Riboflavin + 41.3099 ATP + 0.0051655 NAD + 0.00729445 Fe2+ + 0.00729445 fe3 + 0.302882 L-Glutamate + 0.302882 L-Glutamine + 0.0051655 GSH + 0.0051655 NADP + 0.0051655 CoA + 0.0434227 UTP + 0.0051655 FAD + 0.0051655 Pyridoxal phosphate + 0.131708 L-Methionine + 0.0051655 S-Adenosyl-L-methionine + 0.25153 L-Serine + 0.310489 L-Alanine + 0.065235 GTP + 0.172124 L-Aspartate + 0.475006 Glycine + 0.37563 L-Lysine + 0.172124 L-Asparagine + 0.00729445 Sulfate + 0.224427 L-Arginine + 0.0401912 CTP + 0.063239 L-Tryptophan + 0.204457 L-Phenylalanine + 0.128855 L-Tyrosine + 0.0660919 L-Cysteine + 0.0051655 Tetrahydrofolate + 0.0051655 10-Formyltetrahydrofolate + 0.216819 L-Threonine + 0.403208 L-Leucine + 0.0142772 dATP + 0.0051655 Putrescine + 0.0950963 L-Histidine + 0.357086 L-Valine + 0.0277901 dGTP + 0.0142772 TTP + 0.313818 L-Isoleucine + 0.0277901 dCTP + 0.00189232 Bactoprenyl diphosphate + 0.0051655 Heme + 0.00729445 Mn2+ + 0.00729445 Zn2+ + 0.186864 L-Proline + 0.00729445 Co2+ + 0.0051655 Spermidine + 0.0051655 ACP + 0.00729445 Ca2+ + 0.00729445 Cu2+ + 0.00729445 K+ + 0.00729445 Cl- + 0.00729445 Mg + 0.0051655 5-Methyltetrahydrofolate + 0.0051655 Calomide + 0.0051655 Siroheme + 0.00868943 Phosphatidylglycerol dioctadecanoyl + 0.00868943 Stearoylcardiolipin (B. subtilis) + 0.00868943 Diisoheptadecanoylphosphatidylglycerol + 0.00868943 Isoheptadecanoylcardiolipin (B. subtilis) + 0.00868943 Dianteisoheptadecanoylphosphatidylglycerol + 0.00868943 Anteisoheptadecanoylcardiolipin (B. subtilis) + 0.00868943 phosphatidylethanolamine dioctadecanoyl + 0.00868943 Dianteisoheptadecanoylphosphatidylethanolamine + 0.00868943 Diisoheptadecanoylphosphatidylethanolamine + 0.00189232 tcam + 0.00189232 Peptidoglycan polymer (n subunits) + 0.00189232 glycerol teichoic acid (n=45), linked, unsubstituted + 0.00189232 glycerol teichoic acid (n=45), linked, D-ala substituted + 0.00189232 glycerol teichoic acid (n=45), linked, glucose substituted + 0.00189232 Stearoyllipoteichoic acid (n=24), linked, unsubstituted + 0.00189232 Isoheptadecanoyllipoteichoic acid (n=24), linked, unsubstituted + 0.00189232 Anteisoheptadecanoyllipoteichoic acid (n=24), linked, unsubstituted + 0.00189232 Stearoyllipoteichoic acid (n=24), linked, glucose substituted + 0.00189232 Isoheptadecanoyllipoteichoic acid (n=24), linked, glucose substituted + 0.00189232 Anteisoheptadecanoyllipoteichoic acid (n=24), linked, glucose substituted + 0.00189232 Stearoyllipoteichoic acid (n=24), linked, N-acetyl-D-glucosamine + 0.00189232 Isoheptadecanoyllipoteichoic acid (n=24), linked, N-acetyl-D-glucosamine + 0.00189232 Anteisoheptadecanoyllipoteichoic acid (n=24), linked, N-acetyl-D-glucosamine + 0.00189232 Stearoyllipoteichoic acid (n=24), linked, D-alanine substituted + 0.00189232 Isoheptadecanoyllipoteichoic acid (n=24), linked, D-alanine substituted + 0.00189232 Anteisoheptadecanoyllipoteichoic acid (n=24), linked, D-alanine substituted => 0.285899 PPi + 41.2497 Phosphate + 41.257 H+ + 41.257 ADP + 0.0051655 apo-ACP + 0.0051655 Dimethylbenzimidazole + 0.0051655 Cobinamide + 0.00756929 Peptidoglycan polymer (n-1 subunits) + Biomass